One carbon pool by folate in an organism or community that the file does not name
Subsystem of Ltho_smetana (saranicolesousa/S4WC), a genome-scale metabolic model of an organism or community that the file does not name. It holds 13 reactions and 9 genes.
The model file names no subsystems; reactions are grouped by the subsystem or pathway that their identifiers have in BiGG, VMH, KEGG or MetaCyc, so a group may be only a fragment of its pathway.

reaction | equation | compartment | EC | gene rule | PMID
UF01810_M: 5.10-Methenyltetrahydrofolate 5-hydrolase (decyclizing) (3.5.4.9) | 10-formyltetrahydrofolate(2-) + H+ <=> water + (6R)-5,10-methenyltetrahydrofolate | mitochondrion | 3.5.4.9 | XP_002554103.1 or XP_002551855.1 | -
UF00776_M: 5.10-methylenetetrahydrofolate:NADP+ oxidoreductase (1.5.1.5) | (6R)-5,10-methenyltetrahydrofolate + NADPH(4-) => (6R)-5,10-methylenetetrahydrofolate(2-) + NADP(3-) | mitochondrion | 1.5.1.5 | XP_002554103.1 or XP_002551855.1 | -
UF00852_M: S-Aminomethyldihydrolipoylprotein:(6S)-tetrahydrofolate aminomethyltransferase (ammonia-forming) (2.1.2.10) | water + (6R)-5,10-methenyltetrahydrofolate => (6S)-5-formyltetrahydrofolate + H+ | mitochondrion | 2.1.2.10 | XP_002555830.1 or XP_002556316.1 | -
UF02372_M: 5-Formyltetrahydrofolate cyclo-ligase (ADP-forming) (6.3.3.2) | (6S)-5-formyltetrahydrofolate + ATP(4-) => ADP(3-) + (6R)-5,10-methenyltetrahydrofolate + hydrogenphosphate | mitochondrion | 6.3.3.2 | XP_002553450.1 | -
UF00762_C: 5.10-methylenetetrahydrofolate:NAD+ oxidoreductase (1.5.1.15) | (6R)-5,10-methylenetetrahydrofolate(2-) + NAD(1-) <=> (6R)-5,10-methenyltetrahydrofolate + NADH(2-) | cytosol | 1.5.1.15 | XP_002554956.1 | -
UF00776_C: 5.10-methylenetetrahydrofolate:NADP+ oxidoreductase (1.5.1.5) | (6R)-5,10-methenyltetrahydrofolate + NADPH(4-) => (6R)-5,10-methylenetetrahydrofolate(2-) + NADP(3-) | cytosol | 1.5.1.5 | XP_002554103.1 or XP_002551855.1 | -
UF00765_C: 5-methyltetrahydrofolate:NAD+ oxidoreductase (1.5.1.20) | 5-methyltetrahydrofolate(2-) + NAD(1-) <=> H+ + (6R)-5,10-methylenetetrahydrofolate(2-) + NADH(2-) | cytosol | 1.5.1.20 | XP_002553955.1 | -
UF00766_C: 5-methyltetrahydrofolate:NADP+ oxidoreductase (1.5.1.20) | H+ + (6R)-5,10-methylenetetrahydrofolate(2-) + NADPH(4-) => 5-methyltetrahydrofolate(2-) + NADP(3-) | cytosol | 1.5.1.20 | XP_002553955.1 | -
UF00771_C: 5.6.7.8-tetrahydrofolate:NAD+ oxidoreductase (1.5.1.3) | NAD(1-) + (6S)-5,6,7,8-tetrahydrofolate <=> dihydrofolate(2-) + H+ + NADH(2-) | cytosol | 1.5.1.3 | XP_002553265.1 | -
UF00770_C: 5.6.7.8-tetrahydrofolate:NADP+ oxidoreductase (1.5.1.3) | dihydrofolate(2-) + H+ + NADPH(4-) => NADP(3-) + (6S)-5,6,7,8-tetrahydrofolate | cytosol | 1.5.1.3 | XP_002553265.1 | -
UF00854_C: (2.1.2.2) | N(1)-(5-phospho-D-ribosyl)glycinamide(1-) + water + (6R)-5,10-methenyltetrahydrofolate <=> N(2)-formyl-N(1)-(5-phospho-D-ribosyl)glycinamide(2-) + 2 H+ + (6S)-5,6,7,8-tetrahydrofolate | cytosol | 2.1.2.2 | XP_002555178.1 | -
UF02378_C: Formate:tetrahydrofolate ligase (ADP-forming) (6.3.4.3) | ATP(4-) + formate + (6S)-5,6,7,8-tetrahydrofolate => 10-formyltetrahydrofolate(2-) + ADP(3-) + hydrogenphosphate | cytosol | 6.3.4.3 | XP_002554103.1 or XP_002551855.1 | -
UF01810_C: 5.10-Methenyltetrahydrofolate 5-hydrolase (decyclizing) (3.5.4.9) | 10-formyltetrahydrofolate(2-) + H+ <=> water + (6R)-5,10-methenyltetrahydrofolate | cytosol | 3.5.4.9 | XP_002554103.1 or XP_002551855.1 | -

Genes: XP_002554956.1, XP_002553955.1, XP_002553265.1, XP_002554103.1, XP_002551855.1, XP_002555830.1, XP_002556316.1, XP_002555178.1, XP_002553450.1